Pathway: 2-Oxocarboxylic acid metabolism - Drosophila hydei
KEGG pathway dhe01210
Organism: Drosophila hydei (Eukaryotes > Animals > Insects > Diptera)
Derived from the reference map by orthology, which does not show that the pathway is active here.
Class: Pathway map

[Citrate cycle, first carbon oxidation, oxaloacetate => 2-oxoglutarate (module M00010, complete in this genome)]
(1) Oxaloacetate + Acetyl-CoA => Citrate. Citrate + CoA <=> Acetyl-CoA + H2O + Oxaloacetate (R00351, EC 2.3.3.1). Catalysed by citrate synthase: kdn (111602034).
(2) Citrate => Isocitrate. Citrate <=> cis-Aconitate + H2O (R01325, EC 4.2.1.3). Catalysed by aconitate hydratase: mAcon1 (111599207), mAcon2 (111600276), Irp-1B (111601791). Then: Isocitrate <=> cis-Aconitate + H2O (R01900, EC 4.2.1.3). Catalysed by aconitate hydratase: mAcon1, mAcon2, Irp-1B. Alternatively: Citrate <=> Isocitrate (R01324, EC 4.2.1.3). Catalysed by aconitate hydratase: mAcon1, mAcon2, Irp-1B.
(3) Isocitrate => 2-Oxoglutarate. Isocitrate + NADP+ <=> Oxalosuccinate + NADPH + H+ (R01899, EC 1.1.1.42). Catalysed by isocitrate dehydrogenase: Idh (111601572). Then: Oxalosuccinate <=> 2-Oxoglutarate + CO2 (R00268, EC 1.1.1.42). Catalysed by isocitrate dehydrogenase: Idh. Alternatively: Isocitrate + NADP+ <=> 2-Oxoglutarate + CO2 + NADPH + H+ (R00267, EC 1.1.1.42). Catalysed by isocitrate dehydrogenase: Idh. Alternatively: Isocitrate + NAD+ <=> 2-Oxoglutarate + CO2 + NADH + H+ (R00709, EC 1.1.1.41). Catalysed by isocitrate dehydrogenase (NAD+): 111592744, 111594315, Idh3b (111594959), Idh3g (111596681), 111597448, 111600721, Idh3a (111603491).

[Further reactions]
  3-Methyl-2-oxobutanoic acid <=> L-Valine. L-Valine + 2-Oxoglutarate <=> 3-Methyl-2-oxobutanoic acid + L-Glutamate (R01214, EC 2.6.1.42). Catalysed by branched-chain amino acid aminotransferase: Bcat (111596709).
  (S)-3-Methyl-2-oxopentanoic acid <=> L-Isoleucine. L-Isoleucine + 2-Oxoglutarate <=> (S)-3-Methyl-2-oxopentanoic acid + L-Glutamate (R02199, EC 2.6.1.42). Catalysed by branched-chain amino acid aminotransferase: Bcat.
  N-Acetylornithine => L-Ornithine. N-Acetylornithine + H2O <=> Acetate + L-Ornithine (R00669, EC 3.5.1.14). Catalysed by aminoacylase: 111599611, 111599613, 111599614, 111599619, 111600558.
  2-Oxoglutarate <=> L-Glutamate. L-Alanine + 2-Oxoglutarate <=> Pyruvate + L-Glutamate (R00258, EC 2.6.1.2). Catalysed by alanine transaminase: 111596884.
  Links 2-Oxoglutarate + L-Phenylalanine and L-Glutamate + Phenylpyruvate. L-Phenylalanine + 2-Oxoglutarate <=> Phenylpyruvate + L-Glutamate (R00694, EC 2.6.1.1). Catalysed by aspartate aminotransferase, cytoplasmic: 111597346, Got1 (111599987), 111605092; aspartate aminotransferase, mitochondrial: Got2 (111596302).
  Links 2-Oxoglutarate + L-Tyrosine and L-Glutamate + 3-(4-Hydroxyphenyl)pyruvate. L-Tyrosine + 2-Oxoglutarate <=> 3-(4-Hydroxyphenyl)pyruvate + L-Glutamate (R00734, EC 2.6.1.1). Catalysed by aspartate aminotransferase, cytoplasmic: 111597346, Got1, 111605092; aspartate aminotransferase, mitochondrial: Got2.
  2-Oxoglutarate => Succinyl-CoA. 2-Oxoglutarate + CoA + NAD+ <=> Succinyl-CoA + CO2 + NADH + H+ (R08549, EC 1.2.1.105). Catalysed by 2-oxoglutarate dehydrogenase E1 component: 111602885, Nc73EF (111603693); dihydrolipoyl dehydrogenase: 111603311; 2-oxoglutarate dehydrogenase E2 component (dihydrolipoamide succinyltransferase): 111593603, 111593608.
  2-Oxoadipate => Glutaryl-CoA. 2-Oxoadipate + CoA + NAD+ <=> Glutaryl-CoA + CO2 + NADH + H+ (R01933, EC 1.2.1.-). Catalysed by dihydrolipoyl dehydrogenase: 111603311; 2-oxoglutarate dehydrogenase E2 component (dihydrolipoamide succinyltransferase): 111593603, 111593608; 2-oxoadipate dehydrogenase E1 component: 111597832.
  Pyruvate => Acetyl-CoA. Pyruvate + CoA + NAD+ <=> Acetyl-CoA + CO2 + NADH + H+ (R00209, EC 1.2.1.104). Catalysed by pyruvate dehydrogenase E1 component subunit alpha: 111595442, Pdha (111601818), 111601820; pyruvate dehydrogenase E1 component subunit beta: Pdhb (111598294); dihydrolipoyl dehydrogenase: 111603311; pyruvate dehydrogenase E2 component (dihydrolipoyllysine-residue acetyltransferase): muc (111600716).
  3-Methyl-2-oxobutanoic acid => 2-Methylpropanoyl-CoA. 3-Methyl-2-oxobutanoic acid + CoA + NAD+ <=> 2-Methylpropanoyl-CoA + CO2 + NADH + H+ (R01210, EC 1.2.1.25). Catalysed by 2-oxoisovalerate dehydrogenase E1 component subunit alpha: BckdhA (111603403); 2-oxoisovalerate dehydrogenase E1 component subunit beta: BckdhB (111594685); dihydrolipoyl dehydrogenase: 111603311; 2-oxoisovalerate dehydrogenase E2 component (dihydrolipoyl transacylase): Dbct (111598129).
  2-Oxobutanoate <=> (S)-2-Aminobutanoate. (S)-2-Aminobutanoate + 2-Oxoglutarate <=> 2-Oxobutanoate + L-Glutamate (R10991, EC 2.6.1.42). Catalysed by branched-chain amino acid aminotransferase: Bcat.
  2-Oxobutanoate <=> (S)-2-Aminobutanoate. L-Alanine + 2-Oxobutanoate <=> Pyruvate + (S)-2-Aminobutanoate (R10992, EC 2.6.1.44). Catalysed by alanine-glyoxylate transaminase / (R)-3-amino-2-methylpropionate-pyruvate transaminase: 111595344.
  (S)-3-Methyl-2-oxopentanoic acid => (S)-2-Methylbutanoyl-CoA. (S)-3-Methyl-2-oxopentanoic acid + CoA + NAD+ <=> (S)-2-Methylbutanoyl-CoA + CO2 + NADH + H+ (R03171, EC 1.2.1.25). Catalysed by 2-oxoisovalerate dehydrogenase E1 component subunit alpha: BckdhA; 2-oxoisovalerate dehydrogenase E1 component subunit beta: BckdhB; dihydrolipoyl dehydrogenase: 111603311; 2-oxoisovalerate dehydrogenase E2 component (dihydrolipoyl transacylase): Dbct.
  Oxaloacetate <=> L-Aspartate. L-Aspartate + 2-Oxoglutarate <=> Oxaloacetate + L-Glutamate (R00355, EC 2.6.1.1). Catalysed by aspartate aminotransferase, cytoplasmic: 111597346, Got1, 111605092; aspartate aminotransferase, mitochondrial: Got2.
  4-Methyl-2-oxopentanoate <=> L-Leucine. L-Leucine + 2-Oxoglutarate <=> 4-Methyl-2-oxopentanoate + L-Glutamate (R01090, EC 2.6.1.42). Catalysed by branched-chain amino acid aminotransferase: Bcat.
  4-Methyl-2-oxopentanoate => 3-Methylbutanoyl-CoA. 4-Methyl-2-oxopentanoate + CoA + NAD+ <=> 3-Methylbutanoyl-CoA + CO2 + NADH + H+ (R01651, EC 1.2.1.25). Catalysed by 2-oxoisovalerate dehydrogenase E1 component subunit alpha: BckdhA; 2-oxoisovalerate dehydrogenase E1 component subunit beta: BckdhB; dihydrolipoyl dehydrogenase: 111603311; 2-oxoisovalerate dehydrogenase E2 component (dihydrolipoyl transacylase): Dbct.
  L-Alanine <=> Pyruvate. L-Alanine + Glyoxylate <=> Pyruvate + Glycine (R00369, EC 2.6.1.44). Catalysed by alanine-glyoxylate transaminase / (R)-3-amino-2-methylpropionate-pyruvate transaminase: 111595344; alanine-glyoxylate transaminase / serine-glyoxylate transaminase / serine-pyruvate transaminase: Agxt (111596470).
  Links 2-Oxo-5-methylthiopentanoic acid and Homomethionine. 2-Oxo-5-methylthiopentanoic acid + L-Amino acid <=> Homomethionine + 2-Oxo acid (R08622, EC 2.6.1.-). Catalysed by branched-chain amino acid aminotransferase: Bcat.
  Links 2-Oxo-6-methylthiohexanoic acid and Dihomomethionine. 2-Oxo-6-methylthiohexanoic acid + L-Amino acid <=> Dihomomethionine + 2-Oxo acid (R08626, EC 2.6.1.-). Catalysed by branched-chain amino acid aminotransferase: Bcat.

[Modules complete in this genome]
  Citrate cycle, first carbon oxidation, oxaloacetate => 2-oxoglutarate (M00010)
  Citrate cycle, second carbon oxidation, 2-oxoglutarate => oxaloacetate (M00011)
  Pyruvate oxidation, pyruvate => acetyl-CoA (M00307)
